One subsystem of filtered-Reactions.tbl (DriesClose/Validation-PaRMMoSaHN), a genome-scale metabolic model of an organism or community that the file does not name: 8 reactions and 3 genes.

reaction | equation | compartment | EC | gene rule | PMID
ATP:L-glutamate 5-phosphotransferase | ATP + L-Glutamate ⇌ ADP + L-Glutamyl 5-phosphate | cytosol | 2.7.2.11 | BCPNCO_16630 | -
L-glutamate-5-semialdehyde:NADP+ 5-oxidoreductase (phosphorylating) | H+ + NADPH + L-Glutamyl 5-phosphate → Phosphate + NADP + L-Glutamate5-semialdehyde | cytosol | 1.2.1.41 | BCPNCO_16635 | -
trans-4-Hydroxy-L-proline:NAD+ 5-oxidoreductase | NAD + trans-4-Hydroxy-L-proline → 2 H+ + NADH + 3-Hydroxy-L-1-pyrroline-5-carboxylate | cytosol | 1.5.1.2 | BCPNCO_16625 | -
trans-4-Hydroxy-L-proline:NADP+ 5-oxidoreductase | NADP + trans-4-Hydroxy-L-proline → 2 H+ + NADPH + 3-Hydroxy-L-1-pyrroline-5-carboxylate | cytosol | 1.5.1.2 | BCPNCO_16625 | -
(S)-4-Amino-5-oxopentanoate:NADP+ 5-oxidoreductase | NADPH + L-Glutamyl 1-phosphate → Phosphate + NADP + L-Glutamate1-semialdehyde | cytosol | 1.2.1.41 | BCPNCO_16635 | -
L-Proline:NAD+ 5-oxidoreductase | 2 H+ + NADH + 1-Pyrroline-5-carboxylate → NAD + L-Proline | cytosol | 1.5.1.2 | BCPNCO_16625 | -
proline oxidase | L-Proline + Ubiquinone-8 → H+ + 1-Pyrroline-5-carboxylate + Ubiquinol-8 | cytosol | 1.5.1.2 | BCPNCO_16625 | -
L-Proline:NADP+ 5-oxidoreductase | 2 H+ + NADPH + 1-Pyrroline-5-carboxylate → NADP + L-Proline | cytosol | 1.5.1.2 | BCPNCO_16625 | -

Genes: BCPNCO_16630, BCPNCO_16625, BCPNCO_16635

Subsystem: L-proline biosynthesis I